bin_141 (David-Lee86/min-com-choc), a genome-scale metabolic model of an organism or community that the file does not name: subsystems with one or two reactions

L-cysteine degradation III
- L-cysteine + 2-oxoglutarate <=> 2-oxo-3-sulfanylpropanoate + L-glutamate in the cytosol. L-Cysteine:2-oxoglutarate aminotransferase, no gene assigned.
- 2-oxo-3-sulfanylpropanoate + a reduced thioredoxin => pyruvate + hydrogen sulfide + an oxidized thioredoxin in the cytosol. 3-mercaptopyruvate:cyanide sulfurtransferase, encoded by (bin_141_contig1_99743_100621_-) or (bin_141_contig5_699712_700653_-).

thiosulfate disproportionation IV (rhodanese)
- thiosulfate + hydrogen cyanide => 2 H+ + sulfite + thiocyanate in the cytosol. thiosulfate:cyanide sulfurtranserase, encoded by (bin_141_contig1_99743_100621_-) or (bin_141_contig5_699712_700653_-).

pyruvate fermentation to (R)-acetoin II
- H+ + 2 pyruvate => (S)-2-acetolactate + CO2 in the cytosol. (S)-2-acetolactate pyruvate-lyase (carboxylating), encoded by (bin_141_contig3_330241_331983_-) or (bin_141_contig1_96124_97863_-) or (bin_141_contig3_329655_330173_-).
- H+ + (S)-2-acetolactate => (R)-acetoin + CO2 in the cytosol. (2S)-2-hydroxy-2-methyl-3-oxobutanoate carboxy-lyase [(3R)-3-hydroxybutan-2-one-forming], encoded by bin_141_contig1_97894_98676_-.

thioredoxin pathway
- an oxidized thioredoxin + NADPH + H+ => a reduced thioredoxin + NADP+ in the cytosol. NADP-thioredoxin reductase, encoded by (bin_141_contig5_136722_137339_-) or (bin_141_contig3_96502_97449_+).
- a reduced thioredoxin + an oxidized electron carrier => an oxidized thioredoxin + a reduced two electron carrier in the cytosol. THIOREDOXIN-RXN, no gene assigned.

glutathione biosynthesis
- L-glutamate + L-cysteine + ATP => γ-L-glutamyl-L-cysteine + ADP + phosphate + H+ in the cytosol. L-Glutamate:L-cysteine gamma-ligase (ADP-forming), encoded by bin_141_contig3_129422_130831_+.
- glycine + γ-L-glutamyl-L-cysteine + ATP => glutathione + ADP + phosphate + H+ in the cytosol. gamma-L-Glutamyl-L-cysteine:glycine ligase (ADP-forming), encoded by bin_141_contig3_92103_93197_-.

L-homocysteine biosynthesis
- L-homoserine + acetyl-CoA => O-acetyl-L-homoserine + CoA in the cytosol. Acetyl-CoA:L-homoserine O-acetyltransferase, encoded by (bin_141_contig5_152176_152616_+) or (bin_141_contig5_152646_153350_+).
- O-acetyl-L-homoserine + hydrogen sulfide => H+ + L-homocysteine + acetate in the cytosol. O-Acetyl-L-homoserine acetate-lyase (adding methanethiol), no gene assigned.

trehalose degradation VI (periplasmic)
- α,α-trehalose + H2O => β-D-glucopyranose + α-D-glucopyranose in the cytosol. alpha,alpha-trehalase, encoded by bin_141_contig5_778580_780631_+.
- α-D-glucopyranose <=> β-D-glucopyranose in the cytosol. alpha-D-Glucose 1-epimerase, no gene assigned.

L-threonine biosynthesis
- L-homoserine + ATP => H+ + O-phospho-L-homoserine + ADP in the cytosol. ATP:L-homoserine O-phosphotransferase, encoded by bin_141_contig3_384709_385350_-.
- O-phospho-L-homoserine + H2O => phosphate + L-threonine in the cytosol. O-Phospho-L-homoserine phospho-lyase (adding water), encoded by bin_141_contig3_83147_84547_+.

PRPP biosynthesis
- D-ribose 5-phosphate + ATP => H+ + 5-phospho-α-D-ribose 1-diphosphate + AMP in the cytosol. ATP:D-ribose-5-phosphate pyrophosphotransferase, encoded by bin_141_contig1_62958_63863_-.

cyclopropane fatty acid (CFA) biosynthesis
- S-adenosyl-L-methionine + a [phospholipid] cis-olefinic fatty acid => a [phospholipid] fatty acid containing cyclopropane + S-adenosyl-L-homocysteine + H+ in the cytosol. 2.1.1.79-RXN, encoded by bin_141_contig5_491175_492386_+.

trehalose degradation II (cytosolic)
- D-glucopyranose + ATP => D-glucopyranose 6-phosphate + ADP + H+ in the cytosol. ATP:D-glucose 6-phosphotransferase, no gene assigned.
- α,α-trehalose + H2O => β-D-glucopyranose + α-D-glucopyranose in the cytosol. alpha,alpha-trehalase, encoded by bin_141_contig5_778580_780631_+.

cytidylyl molybdenum cofactor sulfurylation
- cytidylyl molybdenum cofactor (trioxo) + a cytidylyl molybdenum cofactor chaperone => a [cytidylyl molybdenum cofactor chaperone]-cytidylyl molybdenum cofactor in the cytosol. RXN-21561, no gene assigned.
- L-cysteine + a [cytidylyl molybdenum cofactor chaperone]-cytidylyl molybdenum cofactor + a reduced two electron carrier => L-alanine + a [cytidylyl molybdenum cofactor chaperone]-cytidylyl molybdenum cofactor (sulfo-dioxo) + H2O + an oxidized electron carrier in the cytosol. RXN-21560, encoded by bin_141_contig3_55807_57054_-.

L-alanine biosynthesis III
- L-cysteine + an unsulfurated => L-alanine + a sulfurated in the cytosol. IscS, encoded by bin_141_contig3_55807_57054_-.

N-end rule pathway I (prokaryotic)
- an L-leucyl-[tRNALeu] + an N-terminal L-lysyl-[protein] => a [protein] N-terminal L-leucyl-L-lysine + a tRNALeu + H+ in the cytosol. L-leucyl-tRNA:protein leucyltransferase, encoded by bin_141_contig5_390932_391546_+.
- an L-leucyl-[tRNALeu] + an N-terminal arginyl-[protein] => a [protein] N-terminal L-leucyl-L-arginine + a tRNALeu + H+ in the cytosol. RXN-17846, encoded by bin_141_contig5_390932_391546_+.

S-methyl-5'-thioadenosine degradation III
- H+ + S-methyl-5'-thioadenosine + H2O => S-methyl-5'-thioinosine + ammonium in the cytosol. 5-methylthioadenosine deaminase, encoded by (bin_141_contig5_785741_786112_-) or (bin_141_contig5_786142_787110_-).
- S-methyl-5'-thioinosine + phosphate => hypoxanthine + S-methyl-5-thio-α-D-ribose 1-phosphate in the cytosol. MTI phosphorylase, no gene assigned.

polyphosphate metabolism
- long chain polyphosphate + H2O => long chain polyphosphate + phosphate in the cytosol. Polyphosphate phosphohydrolase, encoded by (bin_141_contig5_365925_366725_+) or (bin_141_contig5_365234_365788_+).
- ATP + long chain polyphosphate <=> ADP + long chain polyphosphate in the cytosol. ATP:polyphosphate phosphotransferase, encoded by (bin_141_contig5_98380_99297_-) or (bin_141_contig5_362986_365136_+).

glycine betaine biosynthesis I (Gram-negative bacteria)
- choline + an oxidized electron carrier <=> betaine aldehyde + a reduced two electron carrier in the cytosol. Choline dehydrogenase, encoded by (bin_141_contig5_90957_91871_+) or (bin_141_contig5_91829_92368_+).
- betaine aldehyde + NAD+ + H2O => 2 H+ + glycine betaine + NADH in the cytosol. p-cumic alcohol:NAD+ oxidoreductase, no gene assigned.

choline degradation I
- choline + an oxidized electron carrier <=> betaine aldehyde + a reduced two electron carrier in the cytosol. Choline dehydrogenase, encoded by (bin_141_contig5_90957_91871_+) or (bin_141_contig5_91829_92368_+).
- betaine aldehyde + NAD+ + H2O => 2 H+ + glycine betaine + NADH in the cytosol. p-cumic alcohol:NAD+ oxidoreductase, no gene assigned.

phenylethylamine degradation I
- 2-phenylethylamine + dioxygen + H2O => phenylacetaldehyde + ammonium + hydrogen peroxide in the cytosol. phenylethylamine oxidase, encoded by bin_141_contig5_952253_954475_-.
- phenylacetaldehyde + H2O + NAD+ => phenylacetate + NADH + 2 H+ in the cytosol. Phenylacetaldehyde:NAD+ oxidoreductase, no gene assigned.

tetrahydrofolate salvage from 5,10-methenyltetrahydrofolate
- a 5,10-methenyltetrahydrofolate + H2O <=> an N10-formyltetrahydrofolate + H+ in the cytosol. 5,10-Methenyltetrahydrofolate 5-hydrolase(decyclizing), encoded by bin_141_contig4_37898_38812_-.
- an N10-formyltetrahydrofolate + N1-(5-phospho-β-D-ribosyl)glycinamide => a tetrahydrofolate + N2-formyl-N1-(5-phospho-β-D-ribosyl)glycinamide + H+ in the cytosol. 10-Formyltetrahydrofolate:5'-phosphoribosylglycinamide, encoded by bin_141_contig5_360110_360733_-.

heme degradation III
- protoheme + 3 dioxygen + 3 a reduced two electron carrier + 2 H+ => biliverdin-IX β + Fe2+ + carbon monoxide + 3 an oxidized electron carrier + 3 H2O in the cytosol. RXN-18338, encoded by bin_141_contig5_937809_938255_+.
- protoheme + 3 dioxygen + 3 a reduced two electron carrier + 2 H+ => biliverdin-IX δ + Fe2+ + carbon monoxide + 3 an oxidized electron carrier + 3 H2O in the cytosol. RXN-18339, encoded by bin_141_contig5_937809_938255_+.

UDP-alpha-D-galactose biosynthesis
- UDP-α-D-glucose <=> UDP-α-D-galactose in the cytosol. UDPglucose 4-epimerase, encoded by (bin_141_contig5_343779_344516_-) or (bin_141_contig5_344501_344764_-).

L-glutamine degradation II
- L-glutamine + 2-oxoglutarate + NADPH + H+ => 2 L-glutamate + NADP+ in the cytosol. L-Glutamate:NADP+ oxidoreductase (transaminating), encoded by (bin_141_contig3_395164_396612_-) or (bin_141_contig3_390608_395164_-).

L-glutamate biosynthesis I
- ammonia + 2-oxoglutarate + NADPH + 2 H+ => L-glutamate + NADP+ + H2O in the cytosol. L-Glutamate:NADP+ oxidoreductase (deaminating), no gene assigned.
- L-glutamine + H2O => L-glutamate + ammonia + H+ in the cytosol. L-Glutamine amidohydrolase, no gene assigned.

methylamine degradation I
- methylamine + H2O + 2 an oxidized amicyanin => formaldehyde + ammonium + 2 a reduced amicyanin + 2 H+ in the cytosol. amine dehydrogenase, encoded by (bin_141_contig1_20105_20533_-) or (bin_141_contig1_19327_20052_-) or (bin_141_contig1_17612_18199_-).

taurine degradation IV
- taurine + 2-oxoglutarate + dioxygen => H+ + sulfite + 2-aminoacetaldehyde + succinate + CO2 in the cytosol. Taurine, 2-oxoglutarate:O2 oxidoreductase (sulfite-forming), encoded by bin_141_contig5_895661_896479_-.

hydroxymethylpyrimidine salvage
- ATP + 4-amino-2-methyl-5-pyrimidinemethanol => H+ + ADP + 4-amino-2-methyl-5-(phosphooxymethyl)pyrimidine in the cytosol. ATP:4-amino-5-hydroxymethyl-2-methylpyrimidine 5-phosphotransferase, encoded by bin_141_contig5_850411_851211_+.
- 4-amino-2-methyl-5-(phosphooxymethyl)pyrimidine + ATP => 4-amino-2-methyl-5-(diphosphooxymethyl)pyrimidine + ADP in the cytosol. ATP:4-amino-2-methyl-5-phosphomethylpyrimidine phosphotransferase, encoded by bin_141_contig5_850411_851211_+.

PWY-8148
- NAD+ + ATP => H+ + NADP+ + ADP in the cytosol. ATP:NAD+ 2'-phosphotransferase, encoded by bin_141_contig3_380832_381308_+.

4-aminobenzoate biosynthesis II
- chorismate + 2 L-glutamine + H2O => 4-amino-4-deoxychorismate + 2 L-glutamate + ammonia + H+ in the cytosol. (2-amino-4-deoxy-chorismate-forming), no gene assigned.
- 4-amino-4-deoxychorismate => H+ + 4-aminobenzoate + pyruvate in the cytosol. 4-amino-4-deoxychorismate pyruvate-lyase, encoded by bin_141_contig3_351568_352764_-.

superoxide radicals degradation
- 2 hydrogen peroxide => 2 H2O + dioxygen in the cytosol. hydrogen-peroxide:hydrogen-peroxide oxidoreductase, encoded by (bin_141_contig5_836184_836624_-) or (bin_141_contig5_836831_837985_-).
- 2 superoxide + 2 H+ => hydrogen peroxide + dioxygen in the cytosol. Superoxide:superoxide oxidoreductase, encoded by bin_141_contig3_147495_148103_+.

CMP phosphorylation
- ATP + CMP <=> ADP + CDP in the cytosol. ATP:CMP phosphotransferase, no gene assigned.
- ATP + CDP => ADP + CTP in the cytosol. ATP:nucleoside-diphosphate phosphatransferase, encoded by bin_141_contig3_368172_368594_-.

acetate conversion to acetyl-CoA
- CoA + acetate + ATP <=> acetyl-CoA + diphosphate + AMP in the cytosol. Acetate:CoA ligase (AMP-forming), encoded by (bin_141_contig5_222408_224330_+) or (bin_141_contig1_117531_117950_-) or (bin_141_contig1_115957_117534_-).

PWY-8328
- CoA + acetate + ATP <=> acetyl-CoA + diphosphate + AMP in the cytosol. Acetate:CoA ligase (AMP-forming), encoded by (bin_141_contig5_222408_224330_+) or (bin_141_contig1_117531_117950_-) or (bin_141_contig1_115957_117534_-).

adenosine deoxyribonucleotides de novo biosynthesis
- ADP + a reduced thioredoxin => dADP + an oxidized thioredoxin + H2O in the cytosol. ADP reductase, encoded by (bin_141_contig5_564392_565573_+) or (bin_141_contig5_563644_564330_+) or (bin_141_contig4_40641_42197_-) or (bin_141_contig5_565647_566666_+).
- ATP + dADP => ADP + dATP in the cytosol. ATP:nucleoside-diphosphate phosphatransferase, encoded by bin_141_contig3_368172_368594_-.

guanosine deoxyribonucleotides de novo biosynthesis I
- GDP + a reduced thioredoxin => dGDP + an oxidized thioredoxin + H2O in the cytosol. GDPREDUCT-RXN, encoded by (bin_141_contig5_564392_565573_+) or (bin_141_contig5_563644_564330_+) or (bin_141_contig4_40641_42197_-) or (bin_141_contig5_565647_566666_+).
- ATP + dGDP => ADP + dGTP in the cytosol. ATP:nucleoside-diphosphate phosphatransferase, encoded by bin_141_contig3_368172_368594_-.

ethylene glycol degradation
- ethylene glycol + NAD+ => glycolaldehyde + NADH + H+ in the cytosol. Glycol:NAD+ oxidoreductase, no gene assigned.
- glycolaldehyde + H2O + NAD+ => glycolate + NADH + 2 H+ in the cytosol. glycolaldehyde:NAD+ oxidoreductase, encoded by bin_141_contig1_10694_12133_-.

L-ornithine degradation I (L-proline biosynthesis)
- L-ornithine => L-proline + ammonium in the cytosol. L-Ornithine ammonia-lyase(cyclizing), encoded by bin_141_contig5_334360_335259_-.

glycine biosynthesis IV
- L-threonine <=> glycine + acetaldehyde in the cytosol. L-Threonine acetaldehyde-lyase, encoded by (bin_141_contig1_106422_106823_+) or (bin_141_contig1_106916_107551_+).

L-aspartate biosynthesis
- L-aspartate + 2-oxoglutarate <=> oxaloacetate + L-glutamate in the cytosol. L-Aspartate:2-oxoglutarate aminotransferase, encoded by (bin_141_contig3_360589_361794_-) or (bin_141_contig3_361798_363156_-).

L-aspartate degradation I
- L-aspartate + 2-oxoglutarate <=> oxaloacetate + L-glutamate in the cytosol. L-Aspartate:2-oxoglutarate aminotransferase, encoded by (bin_141_contig3_360589_361794_-) or (bin_141_contig3_361798_363156_-).

tetrahydropteridine recycling
- a 4a-hydroxytetrahydropteridine => a 6,7-dihydropteridine + H2O in the cytosol. L-Phenylalanine,tetrahydrobiopterin:oxygen oxidoreductase, no gene assigned.
- a 6,7-dihydropteridine + NAD(P)H + H+ => a 5,6,7,8-tetrahydropteridine + NAD(P)+ in the cytosol. 5,6,7,8-tetrahydropteridine:NADH+ oxidoreductase, encoded by bin_141_contig5_333529_334242_-.

4-hydroxyphenylpyruvate biosynthesis
- L-tyrosine + 2-oxoglutarate <=> 3-(4-hydroxyphenyl)pyruvate + L-glutamate in the cytosol. L-Tyrosine:2-oxoglutarate aminotransferase, encoded by (bin_141_contig3_360589_361794_-) or (bin_141_contig3_361798_363156_-).

S-methyl-5'-thioadenosine degradation II
- S-methyl-5'-thioadenosine + phosphate => adenine + S-methyl-5-thio-α-D-ribose 1-phosphate in the cytosol. 5'-Methylthioadenosine:orthophosphate, encoded by (bin_141_contig5_331094_331579_+) or (bin_141_contig5_330696_331133_+).

4-aminobenzoate biosynthesis
- chorismate + L-glutamine => 4-amino-4-deoxychorismate + L-glutamate in the cytosol. chorismate:L-glutamine aminotransferase, encoded by bin_141_contig3_352947_354326_-.
- 4-amino-4-deoxychorismate => H+ + 4-aminobenzoate + pyruvate in the cytosol. 4-amino-4-deoxychorismate pyruvate-lyase, encoded by bin_141_contig3_351568_352764_-.

xanthine and xanthosine salvage
- xanthosine + phosphate <=> xanthine + α-D-ribose-1-phosphate in the cytosol. Xanthosine:orthophosphate ribosyltransferase, no gene assigned.
- xanthine + 5-phospho-α-D-ribose 1-diphosphate => XMP + diphosphate in the cytosol. XMP:pyrophosphate phosphoribosyltransferase, encoded by bin_141_contig3_172589_173074_-.

N6-L-threonylcarbamoyladenosine37-modified tRNA biosynthesis
- L-threonine + hydrogencarbonate + ATP => (L-threonylcarbamoyl)adenylate + diphosphate + H2O in the cytosol. ATP:L-threonyl,bicarbonate adenylyltransferase, encoded by bin_141_contig5_231287_232288_-.
- (L-threonylcarbamoyl)adenylate + an adenine37 in tRNA => an N6-L-threonylcarbamoyladenine37 in tRNA + AMP + H+ in the cytosol. RXN-14570, encoded by (bin_141_contig5_318786_319259_-) or (bin_141_contig5_318310_318708_-) or (bin_141_contig5_318156_318302_-).

glycine biosynthesis I
- L-serine + a tetrahydrofolate <=> glycine + a 5,10-methylenetetrahydrofolate + H2O in the cytosol. 5,10-Methylenetetrahydrofolate:glycine hydroxymethyltransferase, encoded by (bin_141_contig3_340499_341497_-) or (bin_141_contig3_340206_340502_-).

(Kdo)2-lipid A biosynthesis I
- a dodecanoyl-[acp] + α-Kdo-(2->4)-α-Kdo-(2->6)-lipid IVA (E. coli) => α-Kdo-(2->4)-α-Kdo-(2->6)-(lauroyl)-lipid IVA (E. coli) + a soluble [acyl-carrier protein] in the cytosol. Endotoxin Synthesis (lauroyl transferase), encoded by (bin_141_contig5_677912_678340_+) or (bin_141_contig5_678403_678846_+).
- a myristoyl-[acp] + α-Kdo-(2->4)-α-Kdo-(2->6)-(lauroyl)-lipid IVA (E. coli) => α-D-Kdo-(2→4)-α-D-Kdo-(2→6)-lipid A (E. coli) + a soluble [acyl-carrier protein] in the cytosol. MYRISTOYLACYLTRAN-RXN, no gene assigned.

(Kdo)2-lipid A biosynthesis (generic)
- a fatty acyl-[acyl-carrier protein] + an α-Kdo-(2->4)-α-Kdo-(2->6)-[lipid IVA] => an α-Kdo-(2->4)-α-Kdo-(2->6)-(acyl)-[lipid IVA] + a soluble [acyl-carrier protein] in the cytosol. RXN-22488, encoded by (bin_141_contig5_677912_678340_+) or (bin_141_contig5_678403_678846_+).
- a fatty acyl-[acyl-carrier protein] + an α-Kdo-(2->4)-α-Kdo-(2->6)-(acyl)-[lipid IVA] => an α-Kdo-(2->4)-α-Kdo-(2->6)-(acyl)2-[lipid IVA] + a soluble [acyl-carrier protein] in the cytosol. RXN-22489, no gene assigned.

3-dehydroquinate biosynthesis I
- phosphoenolpyruvate + D-erythrose 4-phosphate + H2O => 3-deoxy-D-arabino-heptulosonate 7-phosphate + phosphate in the cytosol. Phosphoenolpyruvate:D-erythrose-4-phosphate, encoded by bin_141_contig3_316300_317679_+.
- 3-deoxy-D-arabino-heptulosonate 7-phosphate => 3-dehydroquinate + phosphate in the cytosol. 2-Dehydro-3-deoxy-D-arabino-heptonate 7-phosphate phosphate-lyase, encoded by bin_141_contig5_307738_309471_-.

glycerophosphodiester degradation
- a glycerophosphodiester + H2O => an alcohol + sn-glycerol 3-phosphate + H+ in the cytosol. GLYCPDIESTER-RXN, encoded by bin_141_contig5_575941_576699_-.
- an electron-transfer quinone + sn-glycerol 3-phosphate => an electron-transfer quinol + glycerone phosphate in the cytosol. DL-glycerol 3-phosphate oxidase (misleading), encoded by bin_141_contig5_764230_765750_-.

thiamine diphosphate biosynthesis II (Bacillus)
- 2-(2-carboxy-4-methylthiazol-5-yl)ethyl phosphate + 4-amino-2-methyl-5-(diphosphooxymethyl)pyrimidine + 2 H+ => thiamine phosphate + CO2 + diphosphate in the cytosol. 2-methyl-4-amino-5-hydroxymethylpyrimidine-diphosphate:2-(2-carboxy-4-methylthiazol-5-yl)ethyl phosphate 2-methyl-4-aminopyrimidine-5-methenyltransferase, encoded by (bin_141_contig5_611525_612130_+) or (bin_141_contig4_75526_75981_+).
- thiamine phosphate + ATP => thiamine diphosphate + ADP in the cytosol. ATP:thiamin-phosphate phosphotransferase, encoded by (bin_141_contig5_759647_760072_-) or (bin_141_contig5_759084_759659_-).

thiamine diphosphate biosynthesis I (E. coli)
- 2-[(2R,5Z)-2-carboxy-4-methylthiazol-5(2H)-ylidene]ethyl phosphate + 4-amino-2-methyl-5-(diphosphooxymethyl)pyrimidine + 2 H+ => thiamine phosphate + CO2 + diphosphate in the cytosol. thiamin phosphate synthase, encoded by (bin_141_contig5_611525_612130_+) or (bin_141_contig4_75526_75981_+).
- thiamine phosphate + ATP => thiamine diphosphate + ADP in the cytosol. ATP:thiamin-phosphate phosphotransferase, encoded by (bin_141_contig5_759647_760072_-) or (bin_141_contig5_759084_759659_-).

phosphatidylethanolamine biosynthesis I
- a CDP-diacylglycerol + L-serine => CMP + a phosphatidylserine + H+ in the cytosol. CDP-diacylglycerol-L-serine O-phosphatidyltransferase, encoded by bin_141_contig5_301245_302063_-.
- a phosphatidylserine + H+ => a phosphatidylethanolamine + CO2 in the cytosol. PS decarboxylase, encoded by (bin_141_contig5_302495_302764_-) or (bin_141_contig5_302076_302474_-).

menaquinol-6 biosynthesis
- S-adenosyl-L-methionine + demethylmenaquinol-6 => menaquinol-6 + S-adenosyl-L-homocysteine + H+ in the cytosol. RXN-9220, encoded by bin_141_contig5_741135_741947_+.

menaquinol-9 biosynthesis
- S-adenosyl-L-methionine + demethylmenaquinol-9 => menaquinol-9 + S-adenosyl-L-homocysteine + H+ in the cytosol. RXN-9205, encoded by bin_141_contig5_741135_741947_+.

menaquinol-7 biosynthesis
- H+ + all-trans-heptaprenyl diphosphate + 1,4-dihydroxy-2-naphthoate => demethylmenaquinol-7 + diphosphate + CO2 in the cytosol. RXN-9190, no gene assigned.
- S-adenosyl-L-methionine + demethylmenaquinol-7 => menaquinol-7 + S-adenosyl-L-homocysteine + H+ in the cytosol. RXN-9191, encoded by bin_141_contig5_741135_741947_+.

menaquinol-8 biosynthesis
- S-adenosyl-L-methionine + demethylmenaquinol-8 => menaquinol-8 + H+ + S-adenosyl-L-homocysteine in the cytosol. S-adenosylmethione:2-demthylmenaquinole methyltransferase (menaquinone 8), encoded by bin_141_contig5_741135_741947_+.

lipoate biosynthesis and incorporation I
- an octanoyl-[acp] + a [lipoyl-carrier protein]-L-lysine => a [lipoyl-carrier protein] N6-octanoyl-L-lysine + a soluble [acyl-carrier protein] + H+ in the cytosol. LipB, encoded by bin_141_contig5_626362_627063_-.
- 2 S-adenosyl-L-methionine + a [lipoyl-carrier protein] N6-octanoyl-L-lysine + an [Fe-S] cluster scaffold protein carrying a [4Fe-4S]+2 cluster + 6 H+ + 2 a reduced ferredoxin [iron-sulfur] cluster => a [lipoyl-carrier protein]-N6-[(R)-dihydrolipoyl]-L-lysine + 2 5'-deoxyadenosine + 2 L-methionine + an [Fe-S] cluster scaffold protein + 2 S2- + 4 Fe2+ + 2 an oxidized ferredoxin [iron-sulfur] cluster in the cytosol. LS, encoded by (bin_141_contig5_716197_716463_-) or (bin_141_contig5_716418_716969_-).

myo-inositol biosynthesis
- D-glucopyranose 6-phosphate => 1D-myo-inositol 3-monophosphate in the cytosol. 1D-myo-inositol-3-phosphate lyase (isomerizing), no gene assigned.
- 1D-myo-inositol 3-monophosphate + H2O => myo-inositol + phosphate in the cytosol. 1D-myo-Inositol 3-phosphate phosphahydrolase, encoded by (bin_141_contig5_694811_695344_+) or (bin_141_contig3_197438_198274_+) or (bin_141_contig5_695362_695607_+) or (bin_141_contig5_678969_679766_+).

L-cysteine biosynthesis I
- L-serine + acetyl-CoA => O-acetyl-L-serine + CoA in the cytosol. serine O-acetyltransferase, encoded by bin_141_contig3_179432_180301_-.
- O-acetyl-L-serine + hydrogen sulfide => L-cysteine + acetate + H+ in the cytosol. O3-Acetyl-L-serine acetate-lyase (adding hydrogen sulfide), encoded by (bin_141_contig5_262501_262758_+) or (bin_141_contig5_262779_263558_+).

3-methylthiopropanoate biosynthesis
- 1,2-dihydroxy-5-(methylsulfanyl)pent-1-en-3-one + dioxygen => H+ + 3-(methylsulfanyl)propanoate + formate + carbon monoxide in the cytosol. 1,2-dihydroxy-5-(methylthio)pent-1-en-3-one:oxygen oxidoreductase, encoded by (bin_141_contig5_247272_247667_+) or (bin_141_contig5_247643_247816_+).

UDP-alpha-D-glucose biosynthesis I
- α-D-glucopyranose 1-phosphate <=> D-glucopyranose 6-phosphate in the cytosol. alpha-D-Glucose 1-phosphate 1,6-phosphomutase, encoded by (bin_141_contig3_267734_268255_+) or (bin_141_contig3_268279_269391_+).
- α-D-glucopyranose 1-phosphate + UTP + H+ <=> UDP-α-D-glucose + diphosphate in the cytosol. UTP:alpha-D-glucose-1-phosphate uridylyltransferase, encoded by bin_141_contig5_627561_628451_+.

sulfide oxidation I (to sulfur globules)
- hydrogen sulfide + an electron-transfer quinone => a polysulfide + an electron-transfer quinol in the cytosol. sulfide:quinone oxidoreductase, encoded by bin_141_contig3_244365_245624_+.

UDP-alpha-D-glucuronate biosynthesis (from UDP-glucose)
- UDP-α-D-glucose + H2O + 2 NAD+ => UDP-α-D-glucuronate + 2 NADH + 3 H+ in the cytosol. UDPglucose:NAD+ oxidoreductase, encoded by (bin_141_contig3_176039_176473_-) or (bin_141_contig3_176406_177380_-).

pyrimidine nucleobases salvage I
- 5-phospho-α-D-ribose 1-diphosphate + uracil => diphosphate + UMP in the cytosol. UMP:pyrophosphate phosphoribosyltransferase, encoded by bin_141_contig3_174623_175273_+.

UDP-alpha-D-galactofuranose biosynthesis
- UDP-α-D-galactose => UDP-α-D-galactofuranose in the cytosol. UDP-D-galactopyranose furanomutase, encoded by bin_141_contig3_165164_166315_-.

di-trans,poly-cis-undecaprenyl phosphate biosynthesis
- (2E,6E)-farnesyl diphosphate + 8 3-methylbut-3-en-1-yl diphosphate => di-trans,octa-cis-undecaprenyl diphosphate + 8 diphosphate in the cytosol. di-trans,poly-cis-Decaprenyl-diphosphate:isopentenyl-diphosphate, encoded by bin_141_contig5_166274_166957_+.
- di-trans,octa-cis-undecaprenyl diphosphate + H2O => H+ + di-trans,octa-cis-undecaprenyl phosphate + phosphate in the cytosol. Undecaprenyl-diphosphate phosphohydrolase, encoded by bin_141_contig5_646792_647640_+.

Kdo transfer to lipid IVA (generic)
- CMP-3-deoxy-β-D-manno-octulosonate + a lipid IVA => an α-Kdo-(2→6)-[lipid IVA] + CMP + H+ in the cytosol. RXN-22486, encoded by (bin_141_contig5_675921_676937_+) or (bin_141_contig5_674912_676120_+).
- CMP-3-deoxy-β-D-manno-octulosonate + an α-Kdo-(2→6)-[lipid IVA] => an α-Kdo-(2->4)-α-Kdo-(2->6)-[lipid IVA] + CMP + H+ in the cytosol. RXN-22487, encoded by (bin_141_contig5_675921_676937_+) or (bin_141_contig5_674912_676120_+).

acyl carrier protein activation
- all apo-acyl carrier proteins + CoA => adenosine 3',5'-bisphosphate + all holo-acyl carrier proteins + H+ in the cytosol. CoA:apo-[acyl-carrier-protein] pantetheinephosphotransferase, encoded by bin_141_contig5_161694_162038_+.

assimilatory sulfate reduction I
- 3'-phosphoadenylyl-sulfate + a reduced thioredoxin => adenosine 3',5'-bisphosphate + sulfite + an oxidized thioredoxin + 2 H+ in the cytosol. 1.8.4.8-RXN, encoded by bin_141_contig5_668699_669397_+.
- sulfite + 3 NADPH + 5 H+ => hydrogen sulfide + 3 NADP+ + 3 H2O in the cytosol. hydrogen-sulfide:NADP+ oxidoreductase, encoded by (bin_141_contig5_672732_673820_+) or (bin_141_contig5_673832_674896_+).

sulfate activation for sulfonation
- H+ + sulfate + ATP => adenosine 5'-phosphosulfate + diphosphate in the cytosol. ATP:sulfate adenylyltransferase, encoded by (bin_141_contig5_671124_671555_+) or (bin_141_contig5_670285_671157_+) or (bin_141_contig5_669462_670256_+) or (bin_141_contig5_671590_672165_+).
- adenosine 5'-phosphosulfate + ATP => H+ + 3'-phosphoadenylyl-sulfate + ADP in the cytosol. ATP:adenylylsulfate 3'-phosphotransferase, encoded by (bin_141_contig5_671124_671555_+) or (bin_141_contig5_670285_671157_+) or (bin_141_contig5_671590_672165_+).

L-asparagine biosynthesis I
- ATP + L-aspartate + L-glutamine + H2O => AMP + diphosphate + L-asparagine + L-glutamate + H+ in the cytosol. L-aspartate:L-glutamine amido-ligase (AMP-forming), encoded by (bin_141_contig3_138741_139427_+) or (bin_141_contig3_139926_140498_+) or (bin_141_contig3_139462_139929_+).

L-glutamine degradation I
- L-glutamine + H2O => L-glutamate + ammonia + H+ in the cytosol. L-Glutamine amidohydrolase, no gene assigned.

S-methyl-5'-thioadenosine degradation IV
- S-methyl-5'-thioadenosine + H2O => 5-(methylsulfanyl)-D-ribose + adenine in the cytosol. Methylthioadenosine methylthioribohydrolase, encoded by bin_141_contig4_8976_9542_-.

trehalose biosynthesis I
- UDP-α-D-glucose + D-glucopyranose 6-phosphate => α,α-trehalose 6-phosphate + UDP + H+ in the cytosol. UDPglucose:D-glucose-6-phosphate 1-alpha-D-glucosyltransferase, encoded by (bin_141_contig4_45149_45892_+) or (bin_141_contig4_45910_46494_+).
- α,α-trehalose 6-phosphate + H2O => α,α-trehalose + phosphate in the cytosol. Trehalose-6-phosphate phosphohydrolase, encoded by bin_141_contig4_44402_45145_+.

glyphosate degradation II
- glyphosate + dioxygen + H2O => (aminomethyl)phosphonate + glyoxylate + hydrogen peroxide in the cytosol. RXN-17951, encoded by bin_141_contig5_609523_610536_+.

acetate formation from acetyl-CoA (succinate)
- succinate + acetyl-CoA => succinyl-CoA + acetate in the cytosol. RXN-8807, encoded by bin_141_contig5_574335_575852_+.

phosphate acquisition
- H2O + a phosphate monoester => an alcohol + phosphate in the cytosol. ACID-PHOSPHATASE-RXN, encoded by (bin_141_contig2_16514_16792_-) or (bin_141_contig2_15743_16327_-).

octaprenyl diphosphate biosynthesis
- (2E,6E)-farnesyl diphosphate + 5 3-methylbut-3-en-1-yl diphosphate => all-trans-octaprenyl diphosphate + 5 diphosphate in the cytosol. Octaprenyl pyrophosphate synthase, encoded by (bin_141_contig5_567543_568319_+) or (bin_141_contig5_568250_568612_+).